Murein Biosynthesis in Yoonia vestfoldensis
Subsystem of Yoonia_vestfoldensis (zimmermann-kogadeeva-group/Practical_Metabolic_modelling), a genome-scale metabolic model of Yoonia vestfoldensis. It holds 15 reactions and 12 genes.
The model file names no subsystems; reactions are grouped by the subsystem or pathway that their identifiers have in BiGG, VMH, KEGG or MetaCyc, so a group may be only a fragment of its pathway.

1. Murein polymerizing transglycosylase (MPTG)
   2 Undecaprenyl-diphospho-N-acetylmuramoyl-(N-acetylglucosamine)-L-ala-D-glu-meso-2,6-diaminopimeloyl-D-ala-D-ala [cytosol] => 2 H+ [cytosol] + Two linked disacharide pentapeptide murein units (uncrosslinked, middle of chain) [periplasm] + 2 Undecaprenyl diphosphate [cytosol]
   Genes: 314232_SAMN02436109_GCA_000152785_00549 or 314232_SAMN02436109_GCA_000152785_01429 or 314232_SAMN02436109_GCA_000152785_02897 or (314232_SAMN02436109_GCA_000152785_01766 and 314232_SAMN02436109_GCA_000152785_02897) or (314232_SAMN02436109_GCA_000152785_00549 and 314232_SAMN02436109_GCA_000152785_01766 and 314232_SAMN02436109_GCA_000152785_02897) or (314232_SAMN02436109_GCA_000152785_01766 and 314232_SAMN02436109_GCA_000152785_02129 and 314232_SAMN02436109_GCA_000152785_02897)
   MetaNetX MNXR143249

2. Murein crosslinking transpeptidase 1A:(A2pm->D-ala) (periplasm) (MCTP1App)
   Two linked disacharide pentapeptide murein units (uncrosslinked, middle of chain) => D-Alanine + Two disacharide linked murein units, pentapeptide crosslinked tetrapeptide (A2pm->D-ala) (middle of chain)  (periplasm)
   Genes: 314232_SAMN02436109_GCA_000152785_00549 or 314232_SAMN02436109_GCA_000152785_01429 or 314232_SAMN02436109_GCA_000152785_01765
   MetaNetX MNXR101426

3. Murein D,D-carboxypeptidase (murein5px4p) (periplasm) (MDDCP1pp), EC 3.4.16.4
   H2O + Two disacharide linked murein units, pentapeptide crosslinked tetrapeptide (A2pm->D-ala) (middle of chain) => D-Alanine + Two disacharide linked murein units, tetrapeptide corsslinked tetrapeptide (A2pm->D-ala) (middle of chain)  (periplasm)
   Genes: 314232_SAMN02436109_GCA_000152785_01290 or 314232_SAMN02436109_GCA_000152785_01614 or 314232_SAMN02436109_GCA_000152785_02920
   MetaNetX MNXR143206

4. Murein L,D-carboxypeptidase (murein5px4p) (periplasm) (MLDCP1App), EC 3.4.17.13
   H2O + Two disacharide linked murein units, pentapeptide crosslinked tetrapeptide (A2pm->D-ala) (middle of chain) => D-Alanyl-D-alanine + Two disacharide linked murein units, tripeptide crosslinked tetrapeptide (A2pm->D-ala) (middle of chain)  (periplasm)
   Genes: 314232_SAMN02436109_GCA_000152785_01345 or 314232_SAMN02436109_GCA_000152785_01802 or 314232_SAMN02436109_GCA_000152785_01950
   MetaNetX MNXR143237

5. Murein crosslinking transpeptidase 1B:(A2pm->A2pm) (periplasm) (MCTP1Bpp)
   Two linked disacharide pentapeptide murein units (uncrosslinked, middle of chain) => D-Alanyl-D-alanine + Two disacharide linked murein units, pentapeptide corsslinked tripeptide (A2pm->A2pm) (middle of chain)  (periplasm)
   Genes: 314232_SAMN02436109_GCA_000152785_00549 or 314232_SAMN02436109_GCA_000152785_01345 or 314232_SAMN02436109_GCA_000152785_01765
   MetaNetX MNXR143204

6. Murein L,D-carboxypeptidase (murein5px3p) (periplasm) (MLDCP3App), EC 3.4.17.13
   H2O + Two disacharide linked murein units, pentapeptide corsslinked tripeptide (A2pm->A2pm) (middle of chain) => D-Alanyl-D-alanine + Two disacharide linked murein units, tripeptide crosslinked tripeptide (A2pm->A2pm) (middle of chain)  (periplasm)
   Genes: 314232_SAMN02436109_GCA_000152785_01345 or 314232_SAMN02436109_GCA_000152785_01802 or 314232_SAMN02436109_GCA_000152785_01950
   MetaNetX MNXR143241

7. Murein D,D-carboxypeptidase (murein5p5p) (periplasm) (MDDCP3pp), EC 3.4.16.4
   H2O + Two linked disacharide pentapeptide murein units (uncrosslinked, middle of chain) => D-Alanine + Two linked disacharide pentapeptide and tetrapeptide murein units (uncrosslinked, middle of chain)  (periplasm)
   Genes: 314232_SAMN02436109_GCA_000152785_01290 or 314232_SAMN02436109_GCA_000152785_01614 or 314232_SAMN02436109_GCA_000152785_02920
   MetaNetX MNXR101431

8. Murein D,D-carboxypeptidase (murein5p4p) (periplasm) (MDDCP4pp), EC 3.4.16.4
   H2O + Two linked disacharide pentapeptide and tetrapeptide murein units (uncrosslinked, middle of chain) => D-Alanine + Two linked disacharide tetrapeptide murein units (uncrosslinked, middle of chain)  (periplasm)
   Genes: 314232_SAMN02436109_GCA_000152785_01290 or 314232_SAMN02436109_GCA_000152785_01614 or 314232_SAMN02436109_GCA_000152785_02920
   MetaNetX MNXR143208

9. Murein L,D-carboxypeptidase (murein4p4p) (periplasm) (MLDCP1Bpp), EC 3.4.17.13
   H2O + Two linked disacharide tetrapeptide murein units (uncrosslinked, middle of chain) => D-Alanine + Two linked disacharide tetrapeptide and tripeptide murein units (uncrosslinked, middle of chain)  (periplasm)
   Genes: 314232_SAMN02436109_GCA_000152785_01345 or 314232_SAMN02436109_GCA_000152785_01802 or 314232_SAMN02436109_GCA_000152785_01950
   MetaNetX MNXR143238

10. Murein L,D-carboxypeptidase (murein4p3p) (periplasm) (MLDCP2Bpp), EC 3.4.17.13
   H2O + Two linked disacharide tetrapeptide and tripeptide murein units (uncrosslinked, middle of chain) => D-Alanine + Two linked disacharide tripeptide murein units (uncrosslinked, middle of chain)  (periplasm)
   Genes: 314232_SAMN02436109_GCA_000152785_01345 or 314232_SAMN02436109_GCA_000152785_01802 or 314232_SAMN02436109_GCA_000152785_01950
   MetaNetX MNXR143240

11. Murein L,D-carboxypeptidase (murein5p5p) (periplasm) (MLDCP2App), EC 3.4.17.13
   H2O + Two linked disacharide pentapeptide murein units (uncrosslinked, middle of chain) => D-Alanyl-D-alanine + Two linked disacharide pentapeptide and tripeptide murein units (uncrosslinked, middle of chain)  (periplasm)
   Genes: 314232_SAMN02436109_GCA_000152785_01345 or 314232_SAMN02436109_GCA_000152785_01802 or 314232_SAMN02436109_GCA_000152785_01950
   MetaNetX MNXR143239

12. Murein D,D-carboxypeptidase (murein5p3p) (periplasm) (MDDCP5pp), EC 3.4.16.4
   H2O + Two linked disacharide pentapeptide and tripeptide murein units (uncrosslinked, middle of chain) => D-Alanine + Two linked disacharide tetrapeptide and tripeptide murein units (uncrosslinked, middle of chain)  (periplasm)
   Genes: 314232_SAMN02436109_GCA_000152785_01290 or 314232_SAMN02436109_GCA_000152785_01614 or 314232_SAMN02436109_GCA_000152785_02920
   MetaNetX MNXR143209

13. Murein polymerizing transglycosylase 2 (three linked units) (MPTG2)
   Two linked disacharide pentapeptide murein units (uncrosslinked, middle of chain) [periplasm] + Undecaprenyl-diphospho-N-acetylmuramoyl-(N-acetylglucosamine)-L-ala-D-glu-meso-2,6-diaminopimeloyl-D-ala-D-ala [cytosol] => H+ [cytosol] + Three linked disacharide pentapeptide murein units (uncrosslinked, middle of chain) [periplasm] + Undecaprenyl diphosphate [cytosol]
   Genes: 314232_SAMN02436109_GCA_000152785_02897 or (314232_SAMN02436109_GCA_000152785_01766 and 314232_SAMN02436109_GCA_000152785_02897) or (314232_SAMN02436109_GCA_000152785_00549 and 314232_SAMN02436109_GCA_000152785_01766 and 314232_SAMN02436109_GCA_000152785_02897) or (314232_SAMN02436109_GCA_000152785_01766 and 314232_SAMN02436109_GCA_000152785_02129 and 314232_SAMN02436109_GCA_000152785_02897)
   MetaNetX MNXR143250

14. Murein crosslinking transpeptidase 1A:(A2pm->D-ala) (periplasm) (MCTP2App)
   Three linked disacharide pentapeptide murein units (uncrosslinked, middle of chain) => 2 D-Alanine + Three disacharide linked murein units (pentapeptide crosslinked tetrapeptide (A2pm->D-ala) tetrapeptide corsslinked tetrapeptide (A2pm->D-ala)) (middle of chain)  (periplasm)
   Genes: 314232_SAMN02436109_GCA_000152785_00549 or 314232_SAMN02436109_GCA_000152785_01429 or 314232_SAMN02436109_GCA_000152785_01765
   MetaNetX MNXR143205

15. Murein D,D-carboxypeptidase (murein5px4px4p) (periplasm) (MDDCP2pp), EC 3.4.16.4
   H2O + Three disacharide linked murein units (pentapeptide crosslinked tetrapeptide (A2pm->D-ala) tetrapeptide corsslinked tetrapeptide (A2pm->D-ala)) (middle of chain) => D-Alanine + Three disacharide linked murein units (tetrapeptide crosslinked tetrapeptide (A2pm->D-ala) & tetrapeptide corsslinked tetrapeptide (A2pm->D-ala)) (middle of chain)  (periplasm)
   Genes: 314232_SAMN02436109_GCA_000152785_01290 or 314232_SAMN02436109_GCA_000152785_01614 or 314232_SAMN02436109_GCA_000152785_02920
   MetaNetX MNXR143207

Genes: 314232_SAMN02436109_GCA_000152785_00549, 314232_SAMN02436109_GCA_000152785_01429, 314232_SAMN02436109_GCA_000152785_01765, 314232_SAMN02436109_GCA_000152785_01345, 314232_SAMN02436109_GCA_000152785_01290, 314232_SAMN02436109_GCA_000152785_01614, 314232_SAMN02436109_GCA_000152785_02920, 314232_SAMN02436109_GCA_000152785_01802, 314232_SAMN02436109_GCA_000152785_01950, 314232_SAMN02436109_GCA_000152785_02897, 314232_SAMN02436109_GCA_000152785_01766, 314232_SAMN02436109_GCA_000152785_02129